One subsystem of reduced_model_S22 (LewisLabUCSD/iCHO3K), a genome-scale metabolic model of an organism or community that the file does not name: 7 reactions and 16 genes.

1. non-enzymatic
   3 h2o + 4-imidazolone-5-propanoate <-> H+ + ammonium + 4-oxoglutaramate + formate  (cytosol)

2. histidine decarboxylase, EC 4.1.1.22, 4.1.1.28
   H+ + l-histidine -> co2 + histamine extracellular  (cytosol)
   Genes: Ddc or Hdc

3. S-Adenosyl-L-methionine:histamine N-tele-methyltransferase, EC 2.1.1.8
   s-adenosyl-l-methionine + histamine extracellular -> H+ + s-adenosyl-l-homocysteine + n-methylhistamine  (cytosol)
   Genes: LOC100759779 or LOC100761300

4. N-Methylhistamine:oxygen oxidoreductase (deaminating)
   h2o + o2 + n-methylhistamine -> ammonium + hydrogen peroxide + 3-methylimidazole acetaldehyde  (cytosol)
   Genes: LOC100771382 or Aoc3 or Aoc2 or LOC100763954

5. 3-Methylimidazole acetaldehyde:NAD+ oxidoreductase
   h2o + NAD+ + 3-methylimidazole acetaldehyde -> 2 H+ + NADH + 3-methylimidazoleacetic acid  (cytosol)
   Genes: LOC100757371 or LOC100755596 or Maob or LOC100756470 or Aldh1a3 or Aldh3b2

6. imidazolonepropionase, EC 3.5.2, 3.5.2.7
   h2o + 4-imidazolone-5-propanoate -> H+ + n-formimidoyl-l-glutamate  (cytosol)
   Genes: Amdhd1

7. Glutamate formimidoyltransferase, EC 2.1.2.5, 4.3.1.4
   H+ + 5,6,7,8-tetrahydrofolate + n-formimidoyl-l-glutamate -> l-glutamate(1-) + 5-formiminotetrahydrofolate  (cytosol)
   Genes: Ftcd

Genes: Ftcd, Ddc, Hdc, Amdhd1, LOC100757371, LOC100755596, Maob, LOC100756470, Aldh1a3, Aldh3b2, LOC100771382, Aoc3, Aoc2, LOC100763954, LOC100759779, LOC100761300

Subsystem: HISTIDINE METABOLISM